One subsystem of EMBL GEMs Streptococcus gordonii str Challis substr CH1, a genome-scale metabolic model of Streptococcus gordonii str Challis substr CH1: 4 reactions and 5 genes.
The model file names no subsystems; reactions are grouped by the subsystem or pathway that their identifiers have in BiGG, VMH, KEGG or MetaCyc, so a group may be only a fragment of its pathway.

1. Malic enzyme (NAD), EC 1.1.1.39
   L-Malate + NAD+ -> CO2 + NADH + Pyruvate  (cytosol)
   Genes: WP_011999886.1

2. Inorganic diphosphatase, EC 3.6.1.1
   H2O + Diphosphate -> H+ + 2 Phosphate  (cytosol)
   Genes: WP_012130483.1 or WP_012130706.1

3. Phosphoenolpyruvate carboxylase, EC 4.1.1.31
   CO2 + H2O + Phosphoenolpyruvate -> H+ + Oxaloacetate + Phosphate  (cytosol)
   Genes: WP_012000224.1

4. Phosphoenolpyruvate carboxykinase, EC 4.1.1.49
   ATP + Oxaloacetate -> ADP + CO2 + Phosphoenolpyruvate  (cytosol)
   Genes: WP_012130714.1

Subsystem: Anaplerotic Reactions